B_producta (DriesClose/Validation-PaRMMoSaHN): BIFIDOSHUNT2
Organism: an organism or community that the file does not name
38 reactions and 15 genes.

1. ATP:D-glucose 6-phosphotransferase (rxn00216_c0), EC 2.7.1.1, 2.7.1.2
   D-Glucose + ATP => H+ + ADP + D-glucose-6-phosphate  (cytosol)
   Genes: OCPOBL_00040 or OCPOBL_02520

2. D-glucose-6-phosphate aldose-ketose-isomerase (rxn00558_c0), EC 5.3.1.9
   D-glucose-6-phosphate <=> D-fructose-6-phosphate  (cytosol)
   Genes: OCPOBL_16605 or OCPOBL_20340

3. D-Fructose 6-phosphate:D-glyceraldehyde-3-phosphate glycolaldehyde transferase (rxn00785_c0), EC 2.2.1.1
   D-fructose-6-phosphate + Glyceraldehyde3-phosphate <=> D-Xylulose5-phosphate + D-Erythrose4-phosphate  (cytosol)

4. D-Ribulose-5-phosphate 3-epimerase (rxn01116_c0), EC 5.1.3.1
   D-Ribulose5-phosphate <=> D-Xylulose5-phosphate  (cytosol)
   Genes: OCPOBL_02120

5. D-Xylulose 5-phosphate D-glyceraldehyde-3-phosphate-lyase (adding phosphate; acetyl-phosphate-forming) (rxn01187_c0), EC 4.1.2.9
   Phosphate + D-Xylulose5-phosphate => H2O + Acetylphosphate + Glyceraldehyde3-phosphate  (cytosol)

6. D-Glyceraldehyde-3-phosphate:NAD+ oxidoreductase(phosphorylating) (rxn00781_c0), EC 1.2.1.12
   Phosphate + NAD + Glyceraldehyde3-phosphate <=> H+ + NADH + 1,3-Bisphospho-D-glycerate  (cytosol)
   Genes: OCPOBL_03755

7. ATP:3-phospho-D-glycerate 1-phosphotransferase (rxn01100_c0), EC 2.7.2.3
   ATP + 3-Phosphoglycerate <=> ADP + 1,3-Bisphospho-D-glycerate  (cytosol)
   Genes: OCPOBL_03760

8. Sedoheptulose-7-phosphate:D-glyceraldehyde-3-phosphate glycolaldehyde transferase (rxn01200_c0), EC 2.2.1.1
   Glyceraldehyde3-phosphate + Sedoheptulose7-phosphate <=> ribose-5-phosphate + D-Xylulose5-phosphate  (cytosol)

9. D-ribose-5-phosphate aldose-ketose-isomerase (rxn00777_c0), EC 5.3.1.6
   ribose-5-phosphate <=> D-Ribulose5-phosphate  (cytosol)
   Genes: OCPOBL_14460

10. D-ribose-5-phosphate aldose-ketose-isomerase (rxn15114_c0), EC 5.3.1.6
   alpha-D-Ribose 5-phosphate <=> D-Ribulose5-phosphate  (cytosol)
   Genes: OCPOBL_14460

11. sedoheptulose-7-phosphate:D-glyceraldehyde-3-phosphate glycolaldehydetransferase (rxn04443_c0), EC 2.2.1.1
   ribose-5-phosphate + Aminofructose 6-phosphate <=> Sedoheptulose7-phosphate + Iminoerythrose 4-phosphate  (cytosol)

12. sedoheptulose-7-phosphate:D-glyceraldehyde-3-phosphate glyceronetransferase (rxn01333_c0), EC 2.2.1.2
   Glyceraldehyde3-phosphate + Sedoheptulose7-phosphate <=> D-fructose-6-phosphate + D-Erythrose4-phosphate  (cytosol)
   Genes: OCPOBL_22925

13. beta-D-Glucose 6-phosphate ketol-isomerase (rxn02380_c0), EC 5.3.1.9
   beta-D-Glucose 6-phosphate <=> D-fructose-6-phosphate  (cytosol)
   Genes: OCPOBL_16605 or OCPOBL_20340

14. beta-D-Fructose 6-phosphate:D-glyceraldehyde-3-phosphate glycolaldehyde transferase (rxn15271_c0), EC 2.2.1.1
   Glyceraldehyde3-phosphate + 6-O-phosphonato-beta-D-fructofuranose <=> D-Xylulose5-phosphate + D-Erythrose4-phosphate  (cytosol)

15. D-xylulose-5-phosphate:thiamin diphosphate glycolaldehydetransferase (rxn04676_c0), EC 2.2.1.1
   TPP + D-Xylulose5-phosphate <=> Glyceraldehyde3-phosphate + 2-(1,2-Dihydroxyethyl)-TPP  (cytosol)

16. Sedoheptulose-7-phosphate:D-glyceraldehyde-3-phosphate glycolaldehyde transferase (rxn15228_c0), EC 2.2.1.1
   Glyceraldehyde3-phosphate + Sedoheptulose7-phosphate <=> D-Xylulose5-phosphate + alpha-D-Ribose 5-phosphate  (cytosol)

17. sedoheptulose-7-phosphate:D-glyceraldehyde-3-phosphate glycolaldehydetransferase (rxn15630_c0), EC 2.2.1.1
   Aminofructose 6-phosphate + alpha-D-Ribose 5-phosphate <=> Sedoheptulose7-phosphate + Iminoerythrose 4-phosphate  (cytosol)

18. D-Sedoheptulose-7-phosphate:thiamin diphosphate glycolaldehydetransferase (rxn04678_c0), EC 2.2.1.1
   TPP + Sedoheptulose7-phosphate <=> ribose-5-phosphate + 2-(1,2-Dihydroxyethyl)-TPP  (cytosol)

19. D-Sedoheptulose-7-phosphate:thiamin diphosphate glycolaldehydetransferase (rxn15640_c0), EC 2.2.1.1
   TPP + Sedoheptulose7-phosphate <=> 2-(1,2-Dihydroxyethyl)-TPP + alpha-D-Ribose 5-phosphate  (cytosol)

20. ATP:acetate phosphotransferase (rxn00225_c0), EC 2.7.2.1
   ATP + Acetate <=> ADP + Acetylphosphate  (cytosol)
   Genes: OCPOBL_05090

21. alpha-D-Glucose 6-phosphate ketol-isomerase (rxn01977_c0), EC 5.3.1.9
   D-glucose-6-phosphate <=> beta-D-Glucose 6-phosphate  (cytosol)
   Genes: OCPOBL_16605 or OCPOBL_20340

22. 2-phospho-D-glycerate hydro-lyase (phosphoenolpyruvate-forming) (rxn00459_c0), EC 4.2.1.11
   2-Phospho-D-glycerate <=> H2O + Phosphoenolpyruvate  (cytosol)
   Genes: OCPOBL_03835

23. ATP:pyruvate 2-O-phosphotransferase (rxn00148_c0), EC 2.7.1.40
   H+ + ADP + Phosphoenolpyruvate => Pyruvate + ATP  (cytosol)
   Genes: OCPOBL_28815

24. (S)-Lactate:NAD+ oxidoreductase (rxn00499_c0), EC 1.1.1.27
   NAD + L-Lactate <=> H+ + Pyruvate + NADH  (cytosol)
   Genes: OCPOBL_23120 or OCPOBL_24750

25. GTP:pyruvate 2-O-phosphotransferase (rxn00304_c0), EC 2.7.1.40
   H+ + Phosphoenolpyruvate + GDP => Pyruvate + GTP  (cytosol)
   Genes: OCPOBL_28815

26. CTP:pyruvate 2-O-phosphotransferase (rxn00411_c0), EC 2.7.1.40
   H+ + Phosphoenolpyruvate + CDP => Pyruvate + CTP  (cytosol)
   Genes: OCPOBL_28815

27. UTP:pyruvate 2-O-phosphotransferase (rxn00460_c0), EC 2.7.1.40
   H+ + UDP + Phosphoenolpyruvate => Pyruvate + UTP  (cytosol)
   Genes: OCPOBL_28815

28. ITP:pyruvate 2-O-phosphotransferase (rxn00517_c0), EC 2.7.1.40
   H+ + Phosphoenolpyruvate + IDP => Pyruvate + ITP  (cytosol)
   Genes: OCPOBL_28815

29. dATP:pyruvate 2-O-phosphotransferase (rxn00840_c0), EC 2.7.1.40
   H+ + Phosphoenolpyruvate + dADP => Pyruvate + dATP  (cytosol)
   Genes: OCPOBL_28815

30. dGTP:pyruvate 2-O-phosphotransferase (rxn01354_c0), EC 2.7.1.40
   H+ + Phosphoenolpyruvate + dGDP => Pyruvate + dGTP  (cytosol)
   Genes: OCPOBL_28815

31. NTP:pyruvate O2-phosphotransferase (rxn01667_c0), EC 2.7.1.40
   H+ + Phosphoenolpyruvate + NDP => Pyruvate + NTP  (cytosol)
   Genes: OCPOBL_28815

32. 2,3-bisphospho-D-glycerate 2-phosphohydrolase (rxn01104_c0), EC 5.4.2.11, 3.1.3.13
   H2O + DPG => Phosphate + 2 H+ + 3-Phosphoglycerate  (cytosol)

33. 2-Phospho-D-glycerate 2,3-phosphomutase (rxn01106_c0), EC 5.4.2.12
   2-Phospho-D-glycerate <=> 3-Phosphoglycerate  (cytosol)
   Genes: OCPOBL_03795

34. ATP:beta-D-glucose 6-phosphotransferase (rxn01169_c0), EC 2.7.1.1, 2.7.1.2
   beta-D-Glucose + ATP => H+ + ADP + beta-D-Glucose 6-phosphate  (cytosol)
   Genes: OCPOBL_00040 or OCPOBL_02520

35. 3-Mercaptolactate:NAD+ oxidoreductase (rxn02228_c0), EC 1.1.1.27
   NAD + 3-Mercaptolactate <=> H+ + NADH + Mercaptopyruvate  (cytosol)
   Genes: OCPOBL_23120 or OCPOBL_24750

36. 3-Phospho-D-erythronate hydro-lyase (rxn02936_c0), EC 4.2.1.11
   3-Phospho-D-erythronate <=> H2O + Phosphoenol-4-deoxy-3-tetrulosonate  (cytosol)
   Genes: OCPOBL_03835

37. ATP:alpha-D-glucose 6-phosphotransferase (rxn15249_c0), EC 2.7.1.1, 2.7.1.2
   ATP + ALPHA-D-GLUCOSE => H+ + ADP + 6-O-phosphonato-alpha-D-glucopyranose  (cytosol)
   Genes: OCPOBL_00040 or OCPOBL_02520

38. alpha-D-Glucose 6-phosphate ketol-isomerase (rxn15364_c0), EC 5.3.1.9
   6-O-phosphonato-alpha-D-glucopyranose <=> 6-O-phosphonato-beta-D-fructofuranose  (cytosol)
   Genes: OCPOBL_16605 or OCPOBL_20340